AGORA2 Burkholderia cenocepacia HI2424: Tryptophan metabolism
Organism: Burkholderia cenocepacia HI2424
21 reactions and 57 genes.

- 5-hydroxy-L-tryptophan + H+ => CO2 + Serotonin in the cytosol. 5-Hydroxy-L-Tryptophan Decarboxy-Lyase (EC 4.1.1.28), encoded by BCEN2424_RS12130 or WP_011694359.1.
- (5-hydroxyindol-3-yl)acetaldehyde + H2O + O2 => 5-Hydroxyindoleacetate + Hydrogen peroxide + H+ in the cytosol. 5-Hydroxyindoleacetaldehyde:Oxygen Oxidoreductase (EC 1.2.3.1), encoded by WP_011694739.1 or WP_011549038.1 or WP_011547309.1.
- 5-hydroxykynurenine + H+ => 5-Hydroxykynurenamine + CO2 in the cytosol. 5-Hydroxykynurenamine Decarboxy-Lyase (EC 4.1.1.28), encoded by BCEN2424_RS12130 or WP_011694359.1.
- 2 Acetyl-CoA <=> Acetoacetyl-CoA + CoA in the cytosol. Acetyl Coenzyme A C-Acetyltransferase (EC 2.3.1.9), encoded by (BCEN2424_RS13595 or BCEN2424_RS08855 or WP_006481441.1 or BCEN2424_RS13855 or BCEN2424_RS31000 or BCEN2424_RS09425 or BCEN2424_RS30765) or (WP_011546524.1 or WP_011546836.1 or WP_011545792.1 or WP_006477849.1 or WP_011549703.1 or BCEN2424_RS08855 or WP_011546223.1 or BCEN2424_RS18075 or BCEN2424_RS26540 or BCEN2424_RS30765 or WP_011549625.1 or BCEN2424_RS13595 or BCEN2424_RS31000 or BCEN2424_RS13855).
- chorismate + L-glutamine => anthranilate + L-glutamate + H+ + Pyruvate in the cytosol. anthranilate synthase (EC 4.1.3.27), encoded by 331272.8.525_1.peg.
- anthranilate + 5-Phospho-alpha-D-ribose 1-diphosphate => Diphosphate + N-(5-Phospho-D-ribosyl)anthranilate in the cytosol. anthranilate phosphoribosyltransferase (EC 2.4.2.18), encoded by 331272.8.523_5.peg.
- N-(5-Phospho-D-ribosyl)anthranilate <=> 1-(2-Carboxyphenylamino)-1-deoxy-D-ribulose 5-phosphate in the cytosol. phosphoribosylanthranilate isomerase (EC 5.3.1.24), encoded by 331272.8.4048_6.peg.
- 1-(2-Carboxyphenylamino)-1-deoxy-D-ribulose 5-phosphate + H+ => C-(3-Indolyl)-glycerol 3-phosphate + CO2 + H2O in the cytosol. indole-3-glycerol-phosphate synthase (EC 4.1.1.48), encoded by 331272.8.522_9.peg.
- C-(3-Indolyl)-glycerol 3-phosphate + L-serine => Glyceraldehyde 3-phosphate + H2O + L-tryptophan in the cytosol. tryptophan synthase (indoleglycerol phosphate) (EC 4.2.1.20), encoded by 331272.8.4049_11.peg or 331272.8.4051_10.peg.
- C-(3-Indolyl)-glycerol 3-phosphate <=> Glyceraldehyde 3-phosphate + Indole in the cytosol. (1S,2R)-1-C-(indol-3-yl)glycerol 3-phosphate (EC 4.2.1.20), encoded by (BCEN2424_RS19635 and BCEN2424_RS19625) or BCEN2424_RS01880.
- Indole + L-serine => H2O + L-tryptophan in the cytosol. tryptophan synthase (indole) (EC 4.2.1.122, 4.2.1.20), encoded by (BCEN2424_RS19635 and BCEN2424_RS19625) or BCEN2424_RS01880.
- H+ + L-tryptophan => CO2 + Tryptamine in the cytosol. L-Tryptophan Decarboxy-Lyase (EC 4.1.1.28), encoded by BCEN2424_RS16635 or (WP_011694359.1 or BCEN2424_RS12130).
- O2 + L-tryptophan => N-formyl-L-kynurenine in the cytosol. L-Tryptophan:Oxygen 2, 3-Oxidoreductase (Decyclizing) (EC 1.13.11.11, 1.13.11.52), encoded by (WP_011546068.1 or BCEN2424_RS12900) or (BCEN2424_RS12900 or WP_011546068.1).
- N-formyl-L-kynurenine + H2O => L-kynurenine + Formate + H+ in the cytosol. N-Formyl-L-Kynurenine Amidohydrolase (EC 3.5.1.9), encoded by (BCEN2424_RS09325 or BCEN2424_RS12890) or WP_011546066.1.
- chorismate + Ammonium => anthranilate + H2O + H+ + Pyruvate in the cytosol. anthranilate synthase 2 (EC 4.1.3.27), encoded by (BCEN2424_RS02640 and BCEN2424_RS02645) or (BCEN2424_RS27275 or WP_006480320.1).
- 5-(beta-Formylethyl)-4,6-dihydroxypicolinate + H2O + NADP+ <=> 5-(beta-Carboxyethyl)-4,6-dihydroxypicolinate + 2 H+ + NADPH in the cytosol. 5-(2-Formylethyl)-4,6-dihydroxypicolinate: NADP+ Oxidoreductase, encoded by BCEN2424_RS19600 or WP_012338485.1.
- 5-(beta-Formylethyl)-4,6-dihydroxypicolinate + H2O + NAD+ <=> 5-(beta-Carboxyethyl)-4,6-dihydroxypicolinate + 2 H+ + NADH in the cytosol. 5-(2-Formylethyl)-4,6-dihydroxypicolinate: NAD+ Oxidoreductase, encoded by WP_012338485.1 or BCEN2424_RS19600.
- 3-Hydroxy-L-glutamate + H+ <=> 4-Amino-3-hydroxybutanoate + CO2 in the cytosol. 3-Hydroxy-L-glutamate 1-carboxy-lyase, encoded by BCEN2424_RS22700.
- 2-Oxocarboxylate + 5-hydroxykynurenine <=> 4-(2-Amino-5-hydroxyphenyl)-2,4-dioxobutanoate + Amino acid + H+ in the cytosol. 5-Hydroxykynurenine:2-oxoglutarate aminotransferase, encoded by WP_011546002.1.
- H2O + 3-hydroxy-L-kynurenine => 3-hydroxyanthranilate + L-alanine in the cytosol. 3-Hydroxy-L-Kynurenine Hydrolase (EC 3.7.1.3), encoded by WP_011546067.1 or BCEN2424_RS12895.
- 2 3-hydroxyanthranilate + 4 O2 => Cinnavalininate + 2 Hydrogen peroxide + 4 H+ + 2 superoxide in the cytosol. Catalase (EC 1.11.1.6), encoded by WP_011548133.1 or BCEN2424_RS03610 or BCEN2424_RS15860 or WP_011545771.1 or BCEN2424_RS25675 or BCEN2424_RS19325 or BCEN2424_RS30875 or BCEN2424_RS00060 or WP_011544489.1 or WP_050809577.1 or BCEN2424_RS32030.